AGORA2 Robinsoniella nov ERR2221391: Pentose and glucuronate interconversions
Organism: Robinsoniella nov ERR2221391
9 reactions and 10 genes.

1. arabinose-5-phosphate isomerase (A5PISO), EC 5.3.1.13
   D-ribulose 5-phosphate(2-) ⇌ D-Arabinose 5-phosphate  (cytosol)
   Genes: ERR2221391.contigs.RAST.CDS.247

2. L-arabinitol:NADP oxidoreductase (ABTOXy), EC 1.1.1.21
   L-arabinitol + NADP+ ⇌ L-arabinose + H+ + NADPH  (cytosol)
   Genes: ERR2221391.contigs.RAST.CDS.294

3. L-arabinose isomerase (ARAI), EC 5.3.1.4
   L-arabinose ⇌ L-Ribulose  (cytosol)
   Genes: ERR2221391.contigs.RAST.CDS.2965

4. altronate hydrolase (ALTRH), EC 4.2.1.7
   D-Altronate → 2-Dehydro-3-deoxy-D-gluconate + H2O  (cytosol)
   Genes: ERR2221391.contigs.RAST.CDS.224

5. 2-dehydro-3-deoxygluconokinase (DDGLK), EC 2.7.1.178, 2.7.1.45
   2-Dehydro-3-deoxy-D-gluconate + ATP → 2-Dehydro-3-deoxy-D-gluconate 6-phosphate + ADP + H+  (cytosol)
   Genes: ERR2221391.contigs.RAST.CDS.893 or ERR2221391.contigs.RAST.CDS.856 or ERR2221391.contigs.RAST.CDS.2950

6. L-ribulose-phosphate 4-epimerase (RBP4E), EC 5.1.3.4
   L-Ribulose 5-phosphate ⇌ D-xylulose 5-phosphate(2-)  (cytosol)
   Genes: ERR2221391.contigs.RAST.CDS.2963

7. xylose isomerase (XYLI1), EC 5.3.1.5
   aldehydo-D-xylose ⇌ D-xylulose  (cytosol)
   Genes: ERR2221391.contigs.RAST.CDS.2635

8. 3-Dehydro-L-gulonate:NAD+ 2-oxidoreductase (3DGUR), EC 1.1.1.130
   3-dehydro-L-gulonate + NADP+ ⇌ (4R,5S)-4,5,6-trihydroxy-2,3-dioxohexanoate + H+ + NADPH  (cytosol)
   Genes: ERR2221391.contigs.RAST.CDS.873

9. 2,3 dioxo-L-gulonate reductase (DOGULNR), EC 1.1.1.-
   (4R,5S)-4,5,6-trihydroxy-2,3-dioxohexanoate + H+ + NADH → 3-dehydro-L-gulonate + NAD+  (cytosol)
   Genes: ERR2221391.contigs.RAST.CDS.873

Genes: ERR2221391.contigs.RAST.CDS.873, ERR2221391.contigs.RAST.CDS.247, ERR2221391.contigs.RAST.CDS.294, ERR2221391.contigs.RAST.CDS.224, ERR2221391.contigs.RAST.CDS.2965, ERR2221391.contigs.RAST.CDS.893, ERR2221391.contigs.RAST.CDS.856, ERR2221391.contigs.RAST.CDS.2950, ERR2221391.contigs.RAST.CDS.2963, ERR2221391.contigs.RAST.CDS.2635